Histidine metabolism in an organism or community that the file does not name
Subsystem of iPN730_U (itsamit/Lachancea-kluyveri), a genome-scale metabolic model of an organism or community that the file does not name. It holds 9 reactions and 8 genes.
The model file names no subsystems; reactions are grouped by the subsystem or pathway that their identifiers have in BiGG, VMH, KEGG or MetaCyc, so a group may be only a fragment of its pathway.

1. hnRNP arginine N methyltransferase (rxn00860_c0), EC 2.1.1.-
   L_Histidine + S Adenosyl L methionine => S Adenosyl homocysteine + 1_Methylhistidine + H plus  (cytosol)
   Genes: G_PCCGCIGL_02799

2. ATP phosphoribosyltransferase (rxn00789_c0), EC 2.4.2.17
   PRPP + ATP => Phosphoribosyl_ATP + PPi  (cytosol)
   Genes: G_PCCGCIGL_04954

3. phosphoribosyl ATP pyrophosphatase (rxn02834_c0), EC 3.6.1.31
   Phosphoribosyl_ATP + H2O => Phosphoribosyl_AMP + PPi + H plus  (cytosol)
   Genes: G_PCCGCIGL_01664

4. phosphoribosyl AMP cyclohydrolase (rxn02835_c0), EC 3.5.4.19
   Phosphoribosyl_AMP + H2O => phosphoribosylformiminoaicar_phosphate  (cytosol)
   Genes: G_PCCGCIGL_01664

5. 1 5 phosphoribosyl 5 5 phosphoribosylamino methylideneamino imidazole 4 carboxamide isomerase irreversible (rxn03175_c0), EC 5.3.1.16
   phosphoribosylformiminoaicar_phosphate => phosphoribulosylformimino AICAR phosphate  (cytosol)
   Genes: G_PCCGCIGL_04892

6. Imidazole glycerol 3 phosphate synthase (rxn19830_c0), EC 2.4.2.-, 4.1.3.-, 4.3.2.10
   phosphoribulosylformimino AICAR phosphate + L_Glutamine => D erythro imidazol glycerol phosphate + L_Glutamate + AICAR + H plus  (cytosol)
   Genes: G_PCCGCIGL_00349

7. imidazoleglycerol phosphate dehydratase (rxn02473_c0), EC 4.2.1.19
   D erythro imidazol glycerol phosphate => imidazole acetol phosphate + H2O  (cytosol)
   Genes: G_PCCGCIGL_07192

8. histidinol phosphate transaminase (rxn27926_c0), EC 2.6.1.9
   L_Glutamate + imidazole acetol phosphate => L histidinol phosphate + 2_Oxoglutarate  (cytosol)
   Genes: G_PCCGCIGL_04029

9. histidinol phosphatase (rxn02160_c0), EC 3.1.3.15
   L histidinol phosphate + H2O => Phosphate + L_Histidinol  (cytosol)
   Genes: G_PCCGCIGL_03118